L-valine degradation I in an organism or community that the file does not name
Subsystem of Cecum.out.p_ctg.gfa.seq.fa.len.circular.fa.009 (ParkinsonLab/ChickenGIT_modeling), a genome-scale metabolic model of an organism or community that the file does not name. It holds 3 reactions and 1 gene.

1. 2-Methyl-3-oxopropanoate:NAD+ oxidoreductase (CoA-propanoylating), EC 1.2.1.27
   NAD + CoA + 3-Oxo-2-methylpropanoate → NADH + CO2 + Propionyl-CoA  (cytosol)
   Genes: Cecum_out_p_ctg_gfa_seq_fa_len_circular__186101_184662
   KEGG R00922; MetaNetX MNXR101662

2. 3-Oxopropanoate:NAD+ oxidoreductase (decarboxylating, CoA-acetylating), EC 1.2.1.27
   H2O + NAD + CoA + 3-Oxo-2-methylpropanoate → H+ + NADH + H2CO3 + Propionyl-CoA  (cytosol)
   Genes: Cecum_out_p_ctg_gfa_seq_fa_len_circular__186101_184662

3. (S)-Methylmalonate semialdehyde:NAD+ oxidoreductase (CoA-propanoylating), EC 1.2.1.27
   NAD + CoA + (2S)-2-methyl-3-oxopropanoate → NADH + CO2 + Propionyl-CoA  (cytosol)
   Genes: Cecum_out_p_ctg_gfa_seq_fa_len_circular__186101_184662